One subsystem of Lactobacillus casei DSM 20011 = JCM 1134 (Tjmoutinho/Lactobacillus), a genome-scale metabolic model of Lacticaseibacillus casei DSM 20011 = JCM 1134 = ATCC 393: 3 reactions and 5 genes.
The model file names no subsystems; reactions are grouped by the subsystem or pathway that their identifiers have in BiGG, VMH, KEGG or MetaCyc, so a group may be only a fragment of its pathway.

1. glycerol:NAD+ 2-oxidoreductase, EC 1.1.1.6
   NAD + Glycerol <-> NADH + H+ + Glycerone  (cytosol)
   Genes: 1423732_._4_._peg_._537 or 1423732_._4_._peg_._537

2. ATP:glycerol 3-phosphotransferase, EC 2.7.1.30
   ATP + Glycerol <-> ADP + H+ + Glycerol-3-phosphate  (cytosol)
   Genes: 1423732_._4_._peg_._1755 or 1423732_._4_._peg_._2029

3. Glycerol:NAD+ oxidoreductase, EC 1.1.1.-, 1.1.1.1, 1.1.1.21
   NAD + Glycerol <-> NADH + H+ + D-Glyceraldehyde  (cytosol)
   Genes: 1423732_._4_._peg_._1445 or 1423732_._4_._peg_._441

Genes: 1423732_._4_._peg_._537, 1423732_._4_._peg_._1755, 1423732_._4_._peg_._2029, 1423732_._4_._peg_._1445, 1423732_._4_._peg_._441

Subsystem: Glycerolipid metabolism